Pathway: Streptomycin biosynthesis - Glutamicibacter sp. M10
KEGG pathway glm00521
Organism: Glutamicibacter sp. M10 (Prokaryotes > Bacteria > Actinomycetota > Glutamicibacter)
Derived from the reference map by orthology, which does not show that the pathway is active here.
Only part of this genome's gene assignments is listed here.
Class: Metabolism > Biosynthesis of other secondary metabolites

Streptomycin is an aminocyclitol-aminoglycoside antibiotic produced by Streptomyces griseus. Streptomycin consists of aminocyclitol (streptidine), 6-deoxyhexose (streptose), and N-methyl-L-glucosamine moieties, which are formed by independent biosynthetic pathways. All of the moieties are derived from D-glucose. The streptidine moiety is synthesized via myo-inositol, which is then oxidized at C-1 and transaminated to give scyllo-inosamine. After phosphorylation, the compound is transamidinated by arginine. The same procedure is repeated at the C-3 position. The streptose moiety is made from D-glucose via a dTDP-glucose pathway. The exact biosynthetic route for the N-methyl-L-glucosamine moiety is unknown, though the biosynthetic gene cluster have been proposed.

dTDP-L-Rha biosynthesis, Glc-1P => dTDP-L-Rha (module M00793, complete in this genome)
Step 1: D-Glucose 1-phosphate => dTDP-glucose. dTTP + D-Glucose 1-phosphate <=> Diphosphate + dTDP-glucose (R02328, EC 2.7.7.24). Catalysed by glucose-1-phosphate thymidylyltransferase: rfbA (N6V40_13110).
Step 2: dTDP-glucose => dTDP-4-oxo-6-deoxy-D-glucose. dTDP-glucose <=> dTDP-4-oxo-6-deoxy-D-glucose + H2O (R06513, EC 4.2.1.46). Catalysed by dTDP-glucose 4,6-dehydratase: rfbB (N6V40_13105).
Step 3: dTDP-4-oxo-6-deoxy-D-glucose => dTDP-4-dehydro-beta-L-rhamnose. Reaction R06514.
Step 4: dTDP-4-dehydro-beta-L-rhamnose => dTDP-L-rhamnose. Reaction R02777.

Further reactions
* D-Glucose 1-phosphate <=> D-Glucose 6-phosphate (R08639, EC 5.4.2.2). Catalysed by phosphoglucomutase: pgm (N6V40_02365).

Modules complete in this genome
* dTDP-L-Rha biosynthesis, Glc-1P => dTDP-L-Rha (M00793)
